1496.897.PATRIC.KEGGprot.bhi (csbl/cdifficile_diet_interactions): Fatty Acid Degradation
Organism: an organism or community that the file does not name
8 reactions and 17 genes.
The model file names no subsystems; reactions are grouped by the subsystem or pathway that their identifiers have in BiGG, VMH, KEGG or MetaCyc, so a group may be only a fragment of its pathway.
Gene identifiers with a prefix, such as fnu:FN1424, appear to be sequence matches in KEGG and can belong to other species.

reaction | equation | compartment | EC | gene rule | PMID
rxn31412_c: Butanoyl-CoA:oxygen 2-oxidoreductase | FAD + Butyryl-CoA ⇌ Crotonyl-CoA + FADH2 | cytosol | 1.3.3.6, 1.3.8.1, 1.3.99.- | fnu:FN1424 or acac:EYQ97_00785 or nth:Nther_1881 or ctc:CTC_01387 or psyt:DSAG12_01122 or cdf:CD630_10540 | -
rxn34630_c: Probable Enoyl-Coa Hydratase/Isomerase | H2O + Crotonyl-CoA ⇌ (S)-3-Hydroxybutyryl-CoA | cytosol | 4.2.1.-, 4.2.1.17, 4.2.1.55 | cdc:CD196_0934 or pdc:CDIF630_00919 | -
rxn31210_c: Acetyl-Coa C-Acyltransferase, Putative / 3-Ketoacyl-Coa Thiolase, Putative | 2 Acetyl-CoA ⇌ CoA + Acetoacetyl-CoA | cytosol | 2.3.1.9 | cdf:CD630_29700 or cdf:CD630_10590 or cdc:CD196_2517 | -
rxn05871_c: primary_alcohol:NAD+ oxidoreductase | 1-Alcohol + NAD ⇌ NADH + H+ + RCHO | cytosol | 1.1.1.1, 1.1.1.71 | pdc:CDIF630_03291 or cdf:CD630_03340 or toc:Toce_0214 or pdc:CDIF630_03250 or pfu:PF0075 | -
rxn15053_c: Aldehyde:NAD+ oxidoreductase | RCHO + H2O + NAD ⇌ Fatty acid + NADH + 2 H+ | cytosol | 1.2.1.3, 1.2.1.5 | cdf:CD630_22060 | -
rxn31441_c: Lauroyl-CoA:(acceptor) 2,3-oxidoreductase | (2E)-Dodecenoyl-CoA + FADH2 → Lauroyl-CoA + FAD | cytosol | 1.3.3.6, 1.3.99.-, 1.3.99.13 | psyt:DSAG12_01122 | -
rxn31439_c: Octanoyl-CoA:oxygen 2-oxidoreductase | (2E)-Octenoyl-CoA + FADH2 → Octanoyl-CoA + FAD | cytosol | 1.3.3.6, 1.3.99.-, 1.3.99.13 | psyt:DSAG12_01122 | -
rxn31451_c: Decanoyl-CoA:(acceptor) 2,3-oxidoreductase | (2E)-Decenoyl-CoA + FADH2 → Decanoyl-CoA + FAD | cytosol | 1.3.3.6, 1.3.99.-, 1.3.99.13 | psyt:DSAG12_01122 | -

Genes: fnu:FN1424, acac:EYQ97_00785, nth:Nther_1881, ctc:CTC_01387, psyt:DSAG12_01122, cdf:CD630_10540, cdf:CD630_29700, cdf:CD630_10590, cdc:CD196_2517, cdf:CD630_22060, pdc:CDIF630_03291, cdf:CD630_03340, toc:Toce_0214, pdc:CDIF630_03250, pfu:PF0075, cdc:CD196_0934, pdc:CDIF630_00919